One subsystem of AGORA2 Helicobacter pylori NQ4099, a genome-scale metabolic model of Helicobacter pylori NQ4099, version 2.01: 6 reactions and 7 genes.
Reactions are grouped by the subsystem they have in other AGORA2 strains.

- L-arabinose <=> L-Ribulose in the cytoplasm. L-arabinose isomerase (EC 5.3.1.4), encoded by AYS69_RS00670.
- 2-Dehydro-3-deoxy-D-gluconate + ATP => 2-Dehydro-3-deoxy-D-gluconate 6-phosphate + ADP + proton in the cytoplasm. 2-dehydro-3-deoxygluconokinase (EC 2.7.1.178, 2.7.1.45), encoded by AYS69_RS05175.
- D-ribose <=> D-ribulose in the cytoplasm. D ribose aldose ketose isomerase, encoded by AYS69_RS06950.
- gamma-D-Galactonolactone + Water <=> D-Galactonate + proton in the cytoplasm. D-Galactono-1,4-lactone hydroxyacylhydrolase, encoded by WP_001196779.1.
- L-Ribulose 5-phosphate <=> L-Xylulose 5-phosphate in the cytoplasm. L-ribulose-5-phosphate 3-epimerase, encoded by 992026.3.37_38.peg.
- aldehydo-D-xylose <=> D-xylulose in the cytoplasm. xylose isomerase (EC 5.3.1.5), encoded by AYS69_RS06350 or WP_000957617.1.

Genes: AYS69_RS00670, AYS69_RS05175, AYS69_RS06950, WP_001196779.1, 992026.3.37_38.peg, AYS69_RS06350, WP_000957617.1

Subsystem: Pentose and glucuronate interconversions